One subsystem of Results_151012_glucose_0.25_iMM904_NADcorrected_1127_FTHFLm_YPD_g_m_n_c (tlawrence3/Tasmanian-Devil), a genome-scale metabolic model of Saccharomyces cerevisiae S288C: 6 reactions.
The model file names no subsystems; reactions are grouped by the subsystem or pathway that their identifiers have in BiGG, VMH, KEGG or MetaCyc, so a group may be only a fragment of its pathway.

- Dolichol_phosphate [cytosol] ⇌ Dolichol_phosphate [endoplasmic reticulum]. Dolichol phosphate endoplasmic reticular transport via proton symport, no gene assigned.
- Ergosterol [endoplasmic reticulum] ⇌ Ergosterol [cytosol]. Ergosterol endoplasmic reticular transport, no gene assigned.
- Ergosta 5 7 22 24 28 tetraen 3beta ol [cytosol] ⇌ Ergosta 5 7 22 24 28 tetraen 3beta ol [endoplasmic reticulum]. Ergosta 5 6 22 24  28  tetraen 3beta ol endoplamic reticular transport, no gene assigned.
- Mannan [cytosol] ⇌ Mannan [endoplasmic reticulum]. Mannan endoplasmic reticulum transport via diffusion, no gene assigned.
- S Squalene 2 3 epoxide [endoplasmic reticulum] ⇌ S Squalene 2 3 epoxide [cytosol]. Squalene 2 3 epoxide endoplamic reticular transport, no gene assigned.
- Squalene [cytosol] ⇌ Squalene [endoplasmic reticulum]. Squalene endoplamic reticular transport, no gene assigned.

Subsystem: Transport, Endoplasmic Reticular